AGORA2 Escherichia coli W26: Tetrahydrobiopterin metabolism
Organism: Escherichia coli W26
3 reactions and 2 genes.

1. 6, 7-Dihydropteridine Reductase (DHPR), EC 1.5.1.34
   6,7-dihydrobiopterin + H+ + NADH => NAD+ + 5,6,7,8-tetrahydrobiopterin  (cytosol)
   Genes: ECW26_RS07385

2. GTP Cyclohydrolase I (GTPCI), EC 3.5.4.16
   GTP + H2O => 7,8-dihydroneopterin 3-triphosphate(4-) + Formate + H+  (cytosol)
   Genes: 1090926.6.2503_1.peg

3. NADPH:6, 7-Dihydropteridine Oxidoreductase Ec:1.5.1.34 (r0398)
   6,7-dihydrobiopterin + H+ + NADPH => NADP+ + 5,6,7,8-tetrahydrobiopterin  (cytosol)
   Genes: ECW26_RS07385